Fatty acid activation in Halomonas elongata
Subsystem of Halomonas_elongata_ModelV3 (EnuhBlaise/Halomonas-elongata-Genome-Scale-Model), a genome-scale metabolic model of Halomonas elongata. It holds 3 reactions and 2 genes.
The model file names no subsystems; reactions are grouped by the subsystem or pathway that their identifiers have in BiGG, VMH, KEGG or MetaCyc, so a group may be only a fragment of its pathway.

1. Fatty acid  CoA ligase  hexadecanoate (FACOAL160), EC 6.2.1.3
   ATP + CoA + Hexadecanoate (n-C16:0) → AMP + Palmitoyl-CoA (n-C16:0CoA) + Diphosphate  (cytosol)
   Genes: fig_6666666_879901_peg_1281 or fig_6666666_879901_peg_405

2. Fatty acid  CoA ligase  hexadecenoate (FACOAL161)
   ATP + CoA + Hexadecenoate (n-C16:1) → AMP + Hexadecenoyl-CoA (n-C16:1CoA) + Diphosphate  (cytosol)
   Genes: fig_6666666_879901_peg_1281 or fig_6666666_879901_peg_405

3. Fatty acid  CoA ligase  octadecenoate (FACOAL181)
   ATP + CoA + Octadecenoate (n-C18:1) → AMP + Octadecenoyl-CoA (n-C18:1CoA) + Diphosphate  (cytosol)
   Genes: fig_6666666_879901_peg_1281 or fig_6666666_879901_peg_405